One subsystem of Plasmodium cynomolgi strain B_GCF_000321355.1.seed (wupeng1998/PEAR), a genome-scale metabolic model of Plasmodium cynomolgi strain B: 5 reactions and 1 gene.
The model file names no subsystems; reactions are grouped by the subsystem or pathway that their identifiers have in BiGG, VMH, KEGG or MetaCyc, so a group may be only a fragment of its pathway.

reaction | equation | compartment | EC | gene rule | PMID
adenosine 3',5'-bisphosphate,sulfite:oxidized-thioredoxin oxidoreductase (3'-phosphoadenosine-5'-phosphosulfate -forming) | 3-phosphoadenylylsulfate + trdrd → Adenosine 3-5-bisphosphate + H+ + Sulfite + trdox | cytosol | 1.8.4.8 | XP_004223960.1 | -
L-homocysteine hydrogen-sulfide-lyase (deaminating; 2-oxobutanoate-forming) | H2O + Homocysteine → 2-Oxobutyrate + H2S + NH3 + H+ | cytosol | 4.4.1.2 | - | -
hydrogen-sulfide:flavocytochrome c oxidoreductase | 2 Cytochrome c3+ + H2S → H+ + S + 2 Cytochrome c2+ | cytosol | 1.8.2.3 | - | -
rxn40040_c0 | 5 H2O + 8 Cytochrome c3+ + H2S2O3 → 2 Sulfate + 11 H+ + 8 Cytochrome c2+ | cytosol | - | - | -
Trithionate thiosulfohydrolase | H2S2O3 + Sulfate + H+ → Trithionate + H2O | cytosol | 3.12.1.1 | - | -

Subsystem: Sulfur metabolism